Cardiolipin Biosynthesis CL(i-16:0/a-17:0/i-19:0/i-21:0) (SMP0422920, PW436317)

Organism: Mus musculus
Category: Metabolite Pathway / Metabolic
Propagated by homology from PW375123

Description
Cardiolipin (CL) is an important component of the inner mitochondrial membrane where it constitutes about 20% of the total lipid composition. It is essential for the optimal function of numerous enzymes that are involved in mitochondrial energy metabolism (Wikipedia). Cardiolipin biosynthesis occurs mainly in the mitochondria, but there also exists an alternative synthesis route for CDP-diacylglycerol that takes place in the endoplasmic reticulum. This second route may supplement this pathway. All membrane-localized enzymes are coloured dark green in the image. First, dihydroxyacetone phosphate (or glycerone phosphate) from glycolysis is used by the cytosolic enzyme glycerol-3-phosphate dehydrogenase [NAD(+)] to synthesize sn-glycerol 3-phosphate. Second, the mitochondrial outer membrane enzyme glycerol-3-phosphate acyltransferase esterifies an acyl-group to the sn-1 position of sn-glycerol 3-phosphate to form 1-acyl-sn-glycerol 3-phosphate (lysophosphatidic acid or LPA). Third, the enzyme 1-acyl-sn-glycerol-3-phosphate acyltransferase converts LPA into phosphatidic acid (PA or 1,2-diacyl-sn-glycerol 3-phosphate) by esterifying an acyl-group to the sn-2 position of the glycerol backbone. PA is then transferred to the inner mitochondrial membrane to continue cardiolipin synthesis. Fourth, magnesium-dependent phosphatidate cytidylyltransferase catalyzes the conversion of PA into CDP-diacylglycerol. Fifth, CDP-diacylglycerol--glycerol-3-phosphate 3-phosphatidyltransferase synthesizes phosphatidylglycerophosphate (PGP). Sixth, phosphatidylglycerophosphatase and protein-tyrosine phosphatase dephosphorylates PGP to form phosphatidylglycerol (PG). Last, cardiolipin synthase catalyzes the synthesis of cardiolipin by transferring a phosphatidyl group from a second CDP-diacylglycerol to PG. It requires a divalent metal cation cofactor.

Reactions among these elements
1. Dihydroxyacetone phosphate + NADH => Glycerol 3-phosphate + NAD; enzyme: Glycerol-3-phosphate dehydrogenase [NAD(+)], cytoplasmic (Gpd1)

Proteins
Glycerol-3-phosphate dehydrogenase [NAD(+)], cytoplasmic (Gpd1, P13707); Glycerol-3-phosphate dehydrogenase [NAD(+)], cytoplasmic (Gpd1, Q5DTS5); 1-Acyl-sn-glycerol-3-phosphate acyltransferase epsilon (Agpat5, Q9D1E8); 1-acyl-sn-glycerol-3-phosphate acyltransferase epsilon (Agpat5, Q8CGN6); Phosphatidate cytidylyltransferase 2 (Cds2, Q99L43); Phosphatidate cytidylyltransferase 2 (Cds2, Q6NSU1); CDP-diacylglycerol--glycerol-3-phosphate 3-phosphatidyltransferase, mitochondrial (Pgs1, Q8BHF7); CDP-diacylglycerol--glycerol-3-phosphate 3-phosphatidyltransferase, mitochondrial (Pgs1, Q8R4R7); Phosphatidylglycerophosphatase and protein-tyrosine phosphatase 1 (Ptpmt1, Q66GT5); Phosphatidylglycerophosphatase and protein-tyrosine phosphatase 1 (Ptpmt1, Q9D622); Glycerol-3-phosphate acyltransferase; Cardiolipin synthase

Genes in the diagram
Gpam, Crls1

Metabolites
Anteisoheptadecanoyl-CoA; CDP-DG(i-16:0/a-17:0); CDP-DG(i-19:0/i-21:0); Coenzyme A; Cytidine monophosphate; Cytidine triphosphate; Dihydroxyacetone phosphate; Glycerol 3-phosphate; Hydrogen Ion; Isohexadecanoyl-CoA; NAD; NADH; PG(16:0/16:0); Phosphate; Pyrophosphate; Water

References
PMID 3027100, PMID 3755721, PMID 3015943, PMID 1721057, PMID 16682971, PMID 16141072